One subsystem of Path2Models BMID000000142011, a genome-scale metabolic model of Herbaspirillum seropedicae (strain SmR1): 4 reactions and 10 genes.
The model assigns no subsystems; reactions are grouped by the KEGG pathway of their KEGG reaction, so a group may be only a fragment of its pathway. Arrows are two-way because the pipeline did not curate directions.

1. (R)-3-Hydroxybutanoate:NAD+ oxidoreductase, EC 1.1.1.30
   (R)-3-hydroxybutanoate + NAD(+) <-> H(+) + NADH(2-) + acetoacetate  (intracellular)
   Genes: Hsero_1246 or MetaCyc_GCTT_1246_MONOMER

2. (S)-3-hydroxy-3-methylglutaryl-CoA acetoacetate-lyase (acetyl-CoA-forming), EC 4.1.3.4
   acetoacetate + acetyl-CoA(4-) <-> (3S)-3-hydroxy-3-methylglutaryl-CoA(5-)  (intracellular)
   Genes: Hsero_4694 or MetaCyc_GCTT_4694_MONOMER

3. succinyl-CoA:acetoacetate CoA-transferase, EC 2.8.3.5
   acetoacetate + succinyl-CoA(5-) <-> acetoacetyl-CoA(4-) + succinate(2-)  (intracellular)
   Genes: Hsero_4637 or Hsero_4638

4. Acetyl-CoA:acetyl-CoA C-acetyltransferase, EC 2.3.1.16, 2.3.1.9
   CoA + acetoacetyl-CoA(4-) <-> 2 acetyl-CoA(4-)  (intracellular)
   Genes: Hsero_0239 or Hsero_0926 or Hsero_3820 or Hsero_4008

Subsystem: Synthesis and degradation of ketone bodies